One subsystem of AGORA2 Escherichia coli O111 H8 str CVM9602, a genome-scale metabolic model of Escherichia coli O111 H8 str CVM9602, version 2.01: 25 reactions and 33 genes.

reaction | equation | compartment | EC | gene rule | PMID
aconitase (half-reaction A, Citrate hydro-lyase) | Citrate <-> cis-Aconitate + H2O | cytosol | 4.2.1.3 | BC49_RS23925 or (BC49_RS21660 and BC49_RS21660) | -
aconitase (half-reaction B, Isocitrate hydro-lyase) | cis-Aconitate + H2O <-> Isocitrate | cytosol | 4.2.1.3 | BC49_RS23925 or (BC49_RS21660 and BC49_RS21660) | -
isocitrate dehydrogenase NAD irreversible | Isocitrate + NAD+ -> 2-Oxoglutarate + CO2 + NADH | cytosol | - | - | -
2-oxoglutarate dehydrogenase | 2-Oxoglutarate + H+ + Thiamine diphosphate -> 3-Carboxy-1-hydroxypropyl-ThPP + CO2 | cytosol | 1.2.4.2 | 1165942.3.182_13.peg or 1165942.3.2964_12.peg or 1165942.3.2965_11.peg | -
3-Carboxy-1-hydroxypropyl-ThPP:lipoamide | 3-Carboxy-1-hydroxypropyl-ThPP + lipoamide <-> S-Succinyldihydrolipoamide + Thiamine diphosphate | cytosol | 1.2.4.2 | 1165942.3.182_13.peg or 1165942.3.2964_12.peg or 1165942.3.2965_11.peg | -
Isocitrate Dehydrogenase (NADP) | Isocitrate + NADP+ -> 2-Oxoglutarate + CO2 + NADPH | cytosol | 1.1.1.42 | 1165942.3.3931_7.peg | -
Isocitrate lyase | Isocitrate -> glyoxylate + Succinate | cytosol | 4.1.3.1 | 1165942.3.2404_41.peg | -
succinate dehydrogenase | FAD + Succinate -> FADH2 + Fumarate | cytosol | - | - | -
fumarate reductase | Fumarate + Menaquinol 8 -> Menaquinone 8 + Succinate | cytosol | 1.3.99.1 | 1165942.3.2066_26.peg or 1165942.3.2067_24.peg or 1165942.3.2069_22.peg | -
Malate dehydrogenase (menaquinone 8 as acceptor) | L-malate + Menaquinone 8 -> Menaquinol 8 + Oxaloacetate | cytosol | 1.1.5.4 | 1165942.3.2624_40.peg | -
Malate Dehydrogenase | L-malate + NAD+ <-> H+ + NADH + Oxaloacetate | cytosol | 1.1.1.299, 1.1.1.37 | 1165942.3.1653_38.peg or 1165942.3.888_38.peg | -
Oxaloacetate synthase, reversible | Citrate + CoA + H+ <-> Acetyl-CoA + H2O + Oxaloacetate | cytosol | 2.3.3.1, 2.3.3.3, 4.1.3.7 | 1165942.3.2972.peg | -
phosphoenolpyruvate carboxykinase | ATP + Oxaloacetate -> ADP + CO2 + Phosphoenolpyruvate | cytosol | 4.1.1.49 | - | -
succinate dehydrogenase (irreversible) (menaquinone8) | Menaquinone 8 + Succinate -> Fumarate + Menaquinol 8 | cytosol | - | 1165942.3.2969_33.peg or 1165942.3.2970_29.peg | -
fumarate reductase | 2-Demethylmenaquinol 8 + Fumarate -> 2-Demethylmenaquinone 8 + Succinate | cytosol | 1.3.99.1 | 1165942.3.2066_26.peg or 1165942.3.2067_24.peg or 1165942.3.2069_22.peg | -
succinate dehydrogenase (irreversible) | Ubiquinone-8 + Succinate -> Fumarate + Ubiquinol-8 | cytosol | 1.3.5.2 | 1165942.3.2969_33.peg or 1165942.3.2970_29.peg | -
fumarate reductase | Fumarate + Ubiquinol-8 -> Ubiquinone-8 + Succinate | cytosol | 1.3.99.1 | - | -
succinyl-CoA synthetase (ADP-forming) | ATP + CoA + Succinate <-> ADP + phosphate + Succinyl-CoA | cytosol | 6.2.1.5 | 1165942.3.2962_20.peg or 1165942.3.2963_21.peg | -
succinyl-CoA:enzyme N6-(dihydrolipoyl)lysine S-succinyltransferase, irreversible | dihydrolipoamide + Succinyl-CoA -> S-Succinyldihydrolipoamide + CoA | cytosol | - | 1165942.3.182_13.peg or 1165942.3.2964_12.peg or 1165942.3.2965_11.peg | -
Fumarase | Fumarate + H2O <-> L-malate | cytosol | 4.2.1.2 | 1165942.3.1890_34.peg or 1165942.3.2052_36.peg or 1165942.3.4498_36.peg or 1165942.3.4499_34.peg | -
(S)-Malate:FAD oxidoreductase, irreversible | FAD + L-malate -> FADH2 + Oxaloacetate | cytosol | - | BC49_RS11970 | -
Malate dehydrogenase (ubiquinone 8 as acceptor) | L-malate + Ubiquinone-8 -> Oxaloacetate + Ubiquinol-8 | cytosol | 1.1.5.4 | 1165942.3.2624_40.peg | -
malic enzyme (NAD) | L-malate + NAD+ -> CO2 + NADH + Pyruvate | cytosol | 1.1.1.38 | BC49_RS13175 | -
Citrate Lyase | Citrate -> Acetate + Oxaloacetate | cytosol | 4.1.3.6 | BC49_RS21225 or BC49_RS21220 or BC49_RS21230 | -
succinate dehyrdogenase | FADH2 + Ubiquinone-8 <-> FAD + Ubiquinol-8 | cytosol | 1.3.99.1 | ((BC49_RS14710 or BC49_RS10330) and (BC49_RS10335 or BC49_RS14715)) or BC49_RS10320 or BC49_RS10325 | -

Genes: 1165942.3.182_13.peg, 1165942.3.2964_12.peg, 1165942.3.2965_11.peg, BC49_RS23925, BC49_RS21660, BC49_RS21225, BC49_RS21220, BC49_RS21230, 1165942.3.2066_26.peg, 1165942.3.2067_24.peg, 1165942.3.2069_22.peg, 1165942.3.1890_34.peg, 1165942.3.2052_36.peg, 1165942.3.4498_36.peg, 1165942.3.4499_34.peg, 1165942.3.3931_7.peg, 1165942.3.2404_41.peg, BC49_RS11970, 1165942.3.1653_38.peg, 1165942.3.888_38.peg, 1165942.3.2624_40.peg, BC49_RS13175, 1165942.3.2972.peg, BC49_RS14710, BC49_RS10330, BC49_RS10335, BC49_RS14715, BC49_RS10320, BC49_RS10325, 1165942.3.2969_33.peg, 1165942.3.2970_29.peg, 1165942.3.2962_20.peg, 1165942.3.2963_21.peg

Subsystem: Citric acid cycle